One subsystem of Path2Models BMID000000141086, a genome-scale metabolic model of Thermoanaerobacter pseudethanolicus (strain ATCC 33223 / 39E): 38 reactions and 65 genes.
The model assigns no subsystems; reactions are grouped by the KEGG pathway of their KEGG reaction, so a group may be only a fragment of its pathway. Arrows are two-way because the pipeline did not curate directions.

reaction | equation | compartment | EC | gene rule | PMID
L-Glutamate:ammonia ligase (ADP-forming) | H(+) + L-glutamine zwitterion + ADP + phosphate <-> NH4(+) + ATP + L-glutamate | intracellular | 6.3.1.2 | Teth39_1496 or Teth39_1666 or MetaCyc_GH4W_1708_MONOMER or MetaCyc_GH4W_1537_MONOMER | -
L-glutamate:NAD+ oxidoreductase (deaminating) | H2O + NAD(+) + L-glutamate <-> H(+) + NADH(2-) + NH4(+) + 2-oxoglutarate | intracellular | 1.4.1.2, 1.4.1.3, 1.4.1.4 | Teth39_1154 or Teth39_0216 or Teth39_1184 or Teth39_1730 or MetaCyc_GH4W_1188_MONOMER | -
N2-Acetyl-L-ornithine:2-oxoglutarate aminotransferase | 2-oxoglutarate + N(2)-acetyl-L-ornithine zwitterion <-> 2-acetamido-5-oxopentanoate + L-glutamate | intracellular | 2.6.1.11 | Teth39_0226 or MetaCyc_GH4W_229_MONOMER | -
N-acetyl-L-glutamate-5-semialdehyde:NADP+ 5-oxidoreductase (phosphrylating) | H(+) + N-acetyl-L-gamma-glutamyl phosphate(3-) + NADPH <-> 2-acetamido-5-oxopentanoate + NADP(+) + phosphate | intracellular | 1.2.1.38 | Teth39_0223 or MetaCyc_GH4W_226_MONOMER | -
L-Proline:NADP+ 5-oxidoreductase | 2 H(+) + (S)-1-pyrroline-5-carboxylate + NADPH <-> L-proline + NADP(+) | intracellular | 1.5.1.2 | Teth39_1178 or MetaCyc_GH4W_1212_MONOMER | -
trans-4-Hydroxy-L-proline:NADP+ 5-oxidoreductase | H(+) + H(+) + NADPH + 1-pyrroline-3-hydroxy-5-carboxylate <-> NADP(+) + trans-4-hydroxy-L-proline zwitterion | intracellular | 1.5.1.12, 1.5.1.2 | Teth39_1178 | -
trans-4-Hydroxy-L-proline:NAD+ 5-oxidoreductase | H(+) + H(+) + NADH(2-) + 1-pyrroline-3-hydroxy-5-carboxylate <-> NAD(+) + trans-4-hydroxy-L-proline zwitterion | intracellular | 1.5.1.12, 1.5.1.2 | Teth39_1178 | -
trans-4-Hydroxy-L-proline:(acceptor) oxidoreductase | H(+) + FADH2 + 1-pyrroline-3-hydroxy-5-carboxylate <-> trans-4-hydroxy-L-proline zwitterion + FAD | intracellular | 1.5.-.-, 1.5.1.12, 1.5.99.8 | Teth39_1178 | -
L-Proline:NAD+ 5-oxidoreductase | H(+) + H(+) + NADH(2-) + (S)-1-pyrroline-5-carboxylate <-> L-proline + NAD(+) | intracellular | 1.5.1.2, 1.5.99.8 | Teth39_1178 | -
L-proline:(acceptor) oxidoreductase | H(+) + AH2 + (S)-1-pyrroline-5-carboxylate <-> L-proline + an oxidized electron acceptor | intracellular | 1.5.99.8 | Teth39_1178 | -
L-glutamate-5-semialdehyde:NADP+ 5-oxidoreductase (phosphorylating) | H(+) + L-gamma-glutamyl phosphate(2-) + NADPH <-> L-glutamic 5-semialdehyde zwitterion + NADP(+) + phosphate | intracellular | 1.2.1.41 | Teth39_1083 or MetaCyc_GH4W_1117_MONOMER | -
R03314 | H(+) + H2O + (S)-1-pyrroline-5-carboxylate <-> L-glutamic 5-semialdehyde zwitterion | intracellular | - | - | -
L-Arginine,NADPH:oxygen oxidoreductase (nitric-oxide-forming) | 4 H2O + 2 L-citrulline zwitterion + 2 nitric oxide + 3 NADP(+) <-> H(+) + 4 dioxygen + 3 NADPH + 2 L-argininium(1+) | intracellular | 1.14.13.165, 1.14.13.39 | Teth39_1749 or Teth39_2145 | -
2-(Nomega-L-arginino)succinate arginine-lyase (fumarate-forming) | L-argininium(1+) + fumarate(2-) <-> (N(omega)-L-arginino)succinate(1-) | intracellular | 4.3.2.1 | Teth39_0230 or MetaCyc_GH4W_233_MONOMER | -
L-Citrulline:L-aspartate ligase (AMP-forming) | H(+) + diphosphate(3-) + AMP + (N(omega)-L-arginino)succinate(1-) <-> L-citrulline zwitterion + ATP + L-aspartate(1-) | intracellular | 6.3.4.5 | Teth39_0229 or MetaCyc_GH4W_232_MONOMER | -
Carbamoyl-phosphate:L-ornithine carbamoyltransferase | H(+) + L-citrulline zwitterion + phosphate <-> L-ornithinium(1+) + carbamoyl phosphate(2-) | intracellular | 2.1.3.3 | Teth39_1748 or MetaCyc_GH4W_1799_MONOMER | -
N2-Acetyl-L-ornithine:L-glutamate N-acetyltransferase | L-ornithinium(1+) + N-acetyl-L-glutamate(2-) <-> N(2)-acetyl-L-ornithine zwitterion + L-glutamate | intracellular | 2.3.1.35 | Teth39_0224 or MetaCyc_GH4W_227_MONOMER | -
N2-Acetyl-L-ornithine amidohydrolase | H2O + N(2)-acetyl-L-ornithine zwitterion <-> L-ornithinium(1+) + acetate | intracellular | 3.5.1.14, 3.5.1.16 | Teth39_0224 or MetaCyc_GH4W_375_MONOMER | -
acetyl-CoA:L-glutamate N-acetyltransferase | H(+) + CoA + N-acetyl-L-glutamate(2-) <-> acetyl-CoA(4-) + L-glutamate | intracellular | 2.1.4.1, 2.3.1.1 | Teth39_0224 or MetaCyc_GH4W_227_MONOMER | -
L-erythro-4-hydroxyglutamate:2-oxoglutarate aminotransferase | 2-oxoglutarate + 4-hydroxy-L-glutamate(1-) <-> L-glutamate + D-4-hydroxy-2-oxoglutarate | intracellular | 2.6.1.1, 2.6.1.23 | Teth39_1184 | -
D-4-Hydroxy-2-oxoglutarate glyoxylate-lyase | pyruvate + glyoxylate <-> D-4-hydroxy-2-oxoglutarate | intracellular | 4.1.1.3, 4.1.2.14, 4.1.3.16 | Teth39_0907 or Teth39_1145 or Teth39_1971 or Teth39_2065 or Teth39_2073 | -
D-Aspartate:2-oxoglutarate aminotransferase | 4-hydroxy-L-glutamate(1-) + oxaloacetate <-> D-4-hydroxy-2-oxoglutarate + D-aspartate(1-) | intracellular | 2.6.1.21 | Teth39_1184 | -
ATP:L-glutamate 5-phosphotransferase | ATP + L-glutamate <-> L-gamma-glutamyl phosphate(2-) + ADP | intracellular | 2.7.2.11 | Teth39_1082 or MetaCyc_GH4W_1116_MONOMER | -
putrescine:2-oxoglutarate aminotransferase | putrescine + 2-oxoglutarate <-> 4-ammoniobutanal + L-glutamate | intracellular | 2.6.1.29, 2.6.1.82 | Teth39_0327 | -
L-Glutamine amidohydrolase | H2O + L-glutamine zwitterion <-> NH4(+) + L-glutamate | intracellular | 1.4.1.13, 1.4.7.1, 3.5.1.2, 3.5.1.38, 4.3.3.6, 6.3.5.4, 6.3.5.5 | Teth39_1496 or Teth39_1666 or MetaCyc_GH4W_219_MONOMER or MetaCyc_GH4W_230_MONOMER or MetaCyc_GH4W_231_MONOMER or MetaCyc_GH4W_1410_MONOMER or MetaCyc_GH4W_1463_MONOMER or MetaCyc_GH4W_1601_MONOMER or MetaCyc_GH4W_1699_MONOMER or MetaCyc_GH4W_1780_MONOMER or MetaCyc_GH4W_1781_MONOMER or MetaCyc_GH4W_1825_MONOMER or MetaCyc_GH4W_1702_MONOMER | -
L-Glutamate:NADP+ oxidoreductase (deaminating) | H2O + NADP(+) + L-glutamate <-> H(+) + NH4(+) + 2-oxoglutarate + NADPH | intracellular | 1.4.1.13, 1.4.1.2, 1.4.1.3, 1.4.1.4 | Teth39_0216 or Teth39_1154 or Teth39_1184 or Teth39_1730 or MetaCyc_GH4W_219_MONOMER or MetaCyc_GH4W_1699_MONOMER or MetaCyc_GH4W_1781_MONOMER or MetaCyc_GH4W_1702_MONOMER | -
N2-(D-1,3-dicarboxypropyl)-L-arginine:NADP+ oxidoreductase (L-arginine-forming) | H2O + D-nopalinate(1-) + NADP(+) <-> H(+) + 2-oxoglutarate + NADPH + L-argininium(1+) | intracellular | 1.5.1.19 | MetaCyc_GH4W_1465_MONOMER | -
L-Arginine iminohydrolase | H2O + L-argininium(1+) <-> NH4(+) + L-citrulline zwitterion | intracellular | 3.5.3.15, 3.5.3.6 | Teth39_1749 or Teth39_2145 or MetaCyc_GH4W_1800_MONOMER or MetaCyc_GH4W_2198_MONOMER | -
ATP:carbamate phosphotransferase | 2 H(+) + carbamoyl phosphate(2-) + ADP <-> CO(2) + NH4(+) + ATP | intracellular | 2.7.2.2 | Teth39_1747 or MetaCyc_GH4W_1798_MONOMER | -
S-adenosyl-L-methionine carboxy-lyase [(5-deoxy-5-adenosyl)(3-aminopropyl)methylsulfonium-forming] | H(+) + S-adenosyl-L-methionine <-> CO(2) + S-adenosylmethioninaminium | intracellular | 4.1.1.50 | Teth39_1171 or MetaCyc_GH4W_1205_MONOMER | -
S-adenosylmethioninamine:putrescine 3-aminopropyltransferase | H(+) + spermidine(3+) + 5'-S-methyl-5'-thioadenosine <-> putrescine + S-adenosylmethioninaminium | intracellular | 2.5.1.16 | Teth39_1143 or MetaCyc_GH4W_1177_MONOMER | -
S-adenosylmethioninamine:spermidine 3-aminopropyltransferase | H(+) + 5'-S-methyl-5'-thioadenosine + spermine(4+) <-> spermidine(3+) + S-adenosylmethioninaminium | intracellular | 2.5.1.16, 2.5.1.22 | Teth39_1143 | -
Agmatine amidinohydrolase | H2O + agmatinium(2+) <-> urea + putrescine | intracellular | 3.5.3.11 | Teth39_1144 or MetaCyc_GH4W_1178_MONOMER | -
Carbon-dioxide:ammonia ligase (ADP-forming,carbamate-phosphorylating) | 3 H(+) + carbamoyl phosphate(2-) + 2 ADP + phosphate <-> CO(2) + NH4(+) + H2O + 2 ATP | intracellular | 6.3.4.16 | Teth39_1747 or MetaCyc_GH4W_230_MONOMER or MetaCyc_GH4W_231_MONOMER | -
urea-1-carboxylate amidohydrolase | 3 H(+) + urea-1-carboxylate + H2O <-> 2 CO(2) + 2 NH4(+) | intracellular | 3.5.1.54 | MetaCyc_GH4W_1192_MONOMER or MetaCyc_GH4W_1193_MONOMER | -
L-arginine carboxy-lyase (agmatine-forming) | H(+) + L-argininium(1+) <-> CO(2) + agmatinium(2+) | intracellular | 4.1.1.19 | MetaCyc_GH4W_1029_MONOMER | -
4-Guanidinobutanamide amidohydrolase | H2O + 4-guanidiniumylbutanamide(1+) <-> 4-guanidinobutanoic acid zwitterion + NH4(+) | intracellular | 3.5.1.4 | Teth39_0618 or MetaCyc_GH4W_1742_MONOMER | -
ATP:N-acetyl-L-glutamate 5-phosphotransferase | ATP + N-acetyl-L-glutamate(2-) <-> N-acetyl-L-gamma-glutamyl phosphate(3-) + ADP | intracellular | 2.7.2.8 | Teth39_0225 or MetaCyc_GH4W_228_MONOMER | -

Genes: Teth39_1747, MetaCyc_GH4W_1798_MONOMER, Teth39_0229, MetaCyc_GH4W_232_MONOMER, Teth39_0230, MetaCyc_GH4W_233_MONOMER, Teth39_1154, Teth39_0216, Teth39_1184, Teth39_1730, MetaCyc_GH4W_1188_MONOMER, Teth39_1496, Teth39_1666, MetaCyc_GH4W_1708_MONOMER, MetaCyc_GH4W_1537_MONOMER, Teth39_1143, MetaCyc_GH4W_1177_MONOMER, Teth39_1171, MetaCyc_GH4W_1205_MONOMER, Teth39_1748, MetaCyc_GH4W_1799_MONOMER, Teth39_0224, MetaCyc_GH4W_227_MONOMER, Teth39_0225, MetaCyc_GH4W_228_MONOMER, Teth39_0223, MetaCyc_GH4W_226_MONOMER, Teth39_0226, MetaCyc_GH4W_229_MONOMER, Teth39_1178, MetaCyc_GH4W_1212_MONOMER, Teth39_0907, Teth39_1145, Teth39_1971, Teth39_2065, Teth39_2073, Teth39_0618, MetaCyc_GH4W_1742_MONOMER, Teth39_1144, MetaCyc_GH4W_1178_MONOMER, Teth39_1082, MetaCyc_GH4W_1116_MONOMER, Teth39_1083, MetaCyc_GH4W_1117_MONOMER, Teth39_0327, Teth39_1749, Teth39_2145, MetaCyc_GH4W_1800_MONOMER, MetaCyc_GH4W_2198_MONOMER, MetaCyc_GH4W_219_MONOMER, MetaCyc_GH4W_230_MONOMER, MetaCyc_GH4W_231_MONOMER, MetaCyc_GH4W_1410_MONOMER, MetaCyc_GH4W_1463_MONOMER, MetaCyc_GH4W_1601_MONOMER, MetaCyc_GH4W_1699_MONOMER, MetaCyc_GH4W_1780_MONOMER, MetaCyc_GH4W_1781_MONOMER, MetaCyc_GH4W_1825_MONOMER, MetaCyc_GH4W_1702_MONOMER, MetaCyc_GH4W_375_MONOMER, MetaCyc_GH4W_1465_MONOMER, MetaCyc_GH4W_1192_MONOMER, MetaCyc_GH4W_1193_MONOMER, MetaCyc_GH4W_1029_MONOMER

Subsystem: Arginine and proline metabolism